A KEGG organism pathway
Organism: Pectobacterium atrosepticum SCRI1043 (Prokaryotes > Bacteria > Enterobacteria > Pectobacterium)
Projected from a reference pathway through KEGG orthologs, so not all of it need apply to this organism.

[Reaction sequence 1]
Step 1: Pyruvate => (S)-2-Acetolactate. (S)-2-Acetolactate + CO2 <=> 2 Pyruvate (R00226, EC 2.2.1.6). Catalysed by acetolactate synthase I/II/III large subunit: budB (ECA0741), ECA1426, ilvI (ECA3829), ilvB (ECA3848), ilvG (ECA4229); acetolactate synthase I/III small subunit: ilvH (ECA3828), ilvN (ECA3849); acetolactate synthase II small subunit: ilvM (ECA4228).
Step 2: (S)-2-Acetolactate <=> 3-Hydroxy-3-methyl-2-oxobutanoic acid (R05071, EC 1.1.1.86). Catalysed by ketol-acid reductoisomerase: ilvC (ECA4221).
Step 3: 3-Hydroxy-3-methyl-2-oxobutanoic acid => (R)-2,3-Dihydroxy-3-methylbutanoate. (R)-2,3-Dihydroxy-3-methylbutanoate + NADP+ <=> 3-Hydroxy-3-methyl-2-oxobutanoic acid + NADPH + H+ (R04440, EC 1.1.1.86). Catalysed by ketol-acid reductoisomerase: ilvC.
Alternative to steps 2-3: (S)-2-Acetolactate => (R)-2,3-Dihydroxy-3-methylbutanoate. (R)-2,3-Dihydroxy-3-methylbutanoate + NADP+ <=> (S)-2-Acetolactate + NADPH + H+ (R04439, EC 1.1.1.86). Catalysed by ketol-acid reductoisomerase: ilvC.
Step 4: (R)-2,3-Dihydroxy-3-methylbutanoate => 3-Methyl-2-oxobutanoic acid. (R)-2,3-Dihydroxy-3-methylbutanoate <=> 3-Methyl-2-oxobutanoic acid + H2O (R04441, EC 4.2.1.9). Catalysed by dihydroxy-acid dehydratase: ilvD (ECA4226).
Step 5: 3-Methyl-2-oxobutanoic acid <=> L-Valine. L-Valine + 2-Oxoglutarate <=> 3-Methyl-2-oxobutanoic acid + L-Glutamate (R01214, EC 2.6.1.42). Catalysed by branched-chain amino acid aminotransferase: ECA2971, ilvE (ECA4227).
Step 6: New starting compound: 2-Oxobutanoate => (S)-2-Aceto-2-hydroxybutanoate. Pyruvate + 2-Oxobutanoate <=> (S)-2-Aceto-2-hydroxybutanoate + CO2 (R08648, EC 2.2.1.6). Catalysed by acetolactate synthase I/II/III large subunit: budB, ECA1426, ilvI, ilvB, ilvG; acetolactate synthase I/III small subunit: ilvH, ilvN; acetolactate synthase II small subunit: ilvM.
Step 7: (S)-2-Aceto-2-hydroxybutanoate <=> (R)-3-Hydroxy-3-methyl-2-oxopentanoate (R05069, EC 1.1.1.86). Catalysed by ketol-acid reductoisomerase: ilvC.
Step 8: (R)-3-Hydroxy-3-methyl-2-oxopentanoate => (R)-2,3-Dihydroxy-3-methylpentanoate. (R)-2,3-Dihydroxy-3-methylpentanoate + NADP+ <=> (R)-3-Hydroxy-3-methyl-2-oxopentanoate + NADPH + H+ (R05068, EC 1.1.1.86). Catalysed by ketol-acid reductoisomerase: ilvC.
Step 9: (R)-2,3-Dihydroxy-3-methylpentanoate => (S)-3-Methyl-2-oxopentanoic acid. (R)-2,3-Dihydroxy-3-methylpentanoate <=> (S)-3-Methyl-2-oxopentanoic acid + H2O (R05070, EC 4.2.1.9). Catalysed by dihydroxy-acid dehydratase: ilvD.
Step 10: (S)-3-Methyl-2-oxopentanoic acid <=> L-Isoleucine. L-Isoleucine + 2-Oxoglutarate <=> (S)-3-Methyl-2-oxopentanoic acid + L-Glutamate (R02199, EC 2.6.1.42). Catalysed by branched-chain amino acid aminotransferase: ECA2971, ilvE.

[Reaction sequence 2]
Step 1: Oxaloacetate + Acetyl-CoA => Citrate. Citrate + CoA <=> Acetyl-CoA + H2O + Oxaloacetate (R00351, EC 2.3.3.1). Catalysed by citrate synthase: gltA (ECA1356), ECA4121.
Step 2: Citrate => Isocitrate. Citrate <=> cis-Aconitate + H2O (R01325, EC 4.2.1.3). Catalysed by aconitate hydratase: acnA (ECA1941); aconitate hydratase 2 / 2-methylisocitrate dehydratase: acnB (ECA3778). Then: Isocitrate <=> cis-Aconitate + H2O (R01900, EC 4.2.1.3). Catalysed by aconitate hydratase: acnA; aconitate hydratase 2 / 2-methylisocitrate dehydratase: acnB. Alternatively: Citrate <=> Isocitrate (R01324, EC 4.2.1.3). Catalysed by aconitate hydratase: acnA; aconitate hydratase 2 / 2-methylisocitrate dehydratase: acnB.
Step 3: Isocitrate => 2-Oxoglutarate. Isocitrate + NADP+ <=> Oxalosuccinate + NADPH + H+ (R01899, EC 1.1.1.42). Catalysed by isocitrate dehydrogenase: icd (ECA2439). Then: Oxalosuccinate <=> 2-Oxoglutarate + CO2 (R00268, EC 1.1.1.42). Catalysed by isocitrate dehydrogenase: icd. Alternatively: Isocitrate + NADP+ <=> 2-Oxoglutarate + CO2 + NADPH + H+ (R00267, EC 1.1.1.42). Catalysed by isocitrate dehydrogenase: icd.

[Reaction sequence 3]
Step 1: L-Glutamate => N-Acetyl-L-glutamate. Acetyl-CoA + L-Glutamate <=> CoA + N-Acetyl-L-glutamate (R00259, EC 2.3.1.1). Catalysed by amino-acid N-acetyltransferase: argA (ECA0999).
Step 2: N-Acetyl-L-glutamate => N-Acetyl-L-glutamate 5-phosphate. ATP + N-Acetyl-L-glutamate <=> ADP + N-Acetyl-L-glutamate 5-phosphate (R02649, EC 2.7.2.8). Catalysed by acetylglutamate kinase: argB (ECA0193).
Step 3: N-Acetyl-L-glutamate 5-phosphate => N-Acetyl-L-glutamate 5-semialdehyde. N-Acetyl-L-glutamate 5-semialdehyde + Orthophosphate + NADP+ <=> N-Acetyl-L-glutamate 5-phosphate + NADPH + H+ (R03443, EC 1.2.1.38). Catalysed by N-acetyl-gamma-glutamyl-phosphate reductase: argC (ECA0192).
Step 4: N-Acetyl-L-glutamate 5-semialdehyde => N-Acetylornithine. N-Acetylornithine + 2-Oxoglutarate <=> N-Acetyl-L-glutamate 5-semialdehyde + L-Glutamate (R02283, EC 2.6.1.11). Catalysed by acetylornithine/N-succinyldiaminopimelate aminotransferase: argD (ECA4065).
Step 5: N-Acetylornithine => L-Ornithine. N-Acetylornithine + H2O <=> Acetate + L-Ornithine (R00669, EC 3.5.1.16). Catalysed by acetylornithine deacetylase: argE (ECA0191).

[Reaction sequence 4]
Step 1: 3-Methyl-2-oxobutanoic acid + Acetyl-CoA => alpha-Isopropylmalate. alpha-Isopropylmalate + CoA <=> Acetyl-CoA + 3-Methyl-2-oxobutanoic acid + H2O (R01213, EC 2.3.3.13). Catalysed by 2-isopropylmalate synthase: leuA (ECA3831).
Step 2: alpha-Isopropylmalate => (2R,3S)-3-Isopropylmalate. alpha-Isopropylmalate <=> 2-Isopropylmaleate + H2O (R03968, EC 4.2.1.33). Catalysed by 3-isopropylmalate/(R)-2-methylmalate dehydratase large subunit: leuC (ECA3833); 3-isopropylmalate/(R)-2-methylmalate dehydratase small subunit: leuD (ECA3834). Then: (2R,3S)-3-Isopropylmalate <=> 2-Isopropylmaleate + H2O (R04001, EC 4.2.1.33). Catalysed by 3-isopropylmalate/(R)-2-methylmalate dehydratase large subunit: leuC; 3-isopropylmalate/(R)-2-methylmalate dehydratase small subunit: leuD.
Step 3: (2R,3S)-3-Isopropylmalate => 4-Methyl-2-oxopentanoate. (2R,3S)-3-Isopropylmalate + NAD+ <=> (2S)-2-Isopropyl-3-oxosuccinate + NADH + H+ (R04426, EC 1.1.1.85). Catalysed by 3-isopropylmalate dehydrogenase: leuB (ECA3832). Then: 4-Methyl-2-oxopentanoate + CO2 <=> (2S)-2-Isopropyl-3-oxosuccinate (R01652). Non-enzymatic.

[Reaction sequence 5]
Step 1: Pyruvate + Thiamin diphosphate => 2-(alpha-Hydroxyethyl)thiamine diphosphate. Pyruvate + Thiamin diphosphate <=> 2-(alpha-Hydroxyethyl)thiamine diphosphate + CO2 (R00014, EC 1.2.4.1, 2.2.1.6). Catalysed by pyruvate dehydrogenase E1 component: aceE (ECA3789); acetolactate synthase I/II/III large subunit: budB, ECA1426, ilvI, ilvB, ilvG; acetolactate synthase I/III small subunit: ilvH, ilvN; acetolactate synthase II small subunit: ilvM.
Step 2: 2-(alpha-Hydroxyethyl)thiamine diphosphate + Enzyme N6-(lipoyl)lysine <=> [Dihydrolipoyllysine-residue acetyltransferase] S-acetyldihydrolipoyllysine + Thiamin diphosphate (R03270, EC 1.2.4.1). Catalysed by pyruvate dehydrogenase E1 component: aceE.
Step 3: [Dihydrolipoyllysine-residue acetyltransferase] S-acetyldihydrolipoyllysine => Acetyl-CoA + Enzyme N6-(dihydrolipoyl)lysine. Acetyl-CoA + Enzyme N6-(dihydrolipoyl)lysine <=> CoA + [Dihydrolipoyllysine-residue acetyltransferase] S-acetyldihydrolipoyllysine (R02569, EC 2.3.1.12). Catalysed by pyruvate dehydrogenase E2 component (dihydrolipoyllysine-residue acetyltransferase): aceF (ECA3788).
Alternative to steps 1-3: Pyruvate => Acetyl-CoA. Pyruvate + CoA + NAD+ <=> Acetyl-CoA + CO2 + NADH + H+ (R00209, EC 1.2.1.104). Catalysed by pyruvate dehydrogenase E1 component: aceE; dihydrolipoyl dehydrogenase: lpdA (ECA3787); pyruvate dehydrogenase E2 component (dihydrolipoyllysine-residue acetyltransferase): aceF. Alternatively: 2 Reduced ferredoxin + Acetyl-CoA + CO2 + 2 H+ <=> 2 Oxidized ferredoxin + Pyruvate + CoA (R01196, EC 1.2.7.1). Catalysed by pyruvate-ferredoxin/flavodoxin oxidoreductase: ECA0824, nifJ (ECA2957). Alternatively: Pyruvate + CoA + Oxidized flavodoxin <=> Acetyl-CoA + CO2 + Reduced flavodoxin (R10866, EC 1.2.8.1). Catalysed by pyruvate-ferredoxin/flavodoxin oxidoreductase: ECA0824, nifJ.
Step 4: Enzyme N6-(dihydrolipoyl)lysine => Enzyme N6-(lipoyl)lysine. Enzyme N6-(dihydrolipoyl)lysine + NAD+ <=> Enzyme N6-(lipoyl)lysine + NADH + H+ (R07618, EC 1.8.1.4). Catalysed by dihydrolipoyl dehydrogenase: lpdA.

[Reaction sequence 6 (genes listed for only part of it)]
Step 1: L-Aspartate => 4-Phospho-L-aspartate. ATP + L-Aspartate <=> ADP + 4-Phospho-L-aspartate (R00480, EC 2.7.2.4). Catalysed by aspartate kinase: lysC (ECA3981).
Step 2: 4-Phospho-L-aspartate => L-Aspartate 4-semialdehyde. L-Aspartate 4-semialdehyde + Orthophosphate + NADP+ <=> 4-Phospho-L-aspartate + NADPH + H+ (R02291, EC 1.2.1.11). Catalysed by aspartate-semialdehyde dehydrogenase: asd (ECA4155).
Step 3: L-Aspartate 4-semialdehyde => L-2,4-Diaminobutanoate. L-Glutamate + L-Aspartate 4-semialdehyde <=> 2-Oxoglutarate + L-2,4-Diaminobutanoate (R06977, EC 2.6.1.76). Catalysed by diaminobutyrate-2-oxoglutarate transaminase: dat (ECA2243).
Step 4: L-2,4-Diaminobutanoate => N(gamma)-Acetyldiaminobutyrate. Reaction R06978. No gene is listed for this step.
Step 5: N(gamma)-Acetyldiaminobutyrate => Ectoine. Reaction R06979. No gene is listed for this step.

[Reaction sequence 7 (genes listed for only part of it)]
Step 1: Pyruvate => (R)-2-Methylmalate. Reaction R07399. No gene is listed for this step.
Step 2: (R)-2-Methylmalate => 2-Methylmaleate. (R)-2-Methylmalate <=> 2-Methylmaleate + H2O (R03896, EC 4.2.1.35). Catalysed by 3-isopropylmalate/(R)-2-methylmalate dehydratase large subunit: leuC; 3-isopropylmalate/(R)-2-methylmalate dehydratase small subunit: leuD.
Step 3: 2-Methylmaleate => D-erythro-3-Methylmalate. 2-Methylmaleate + H2O <=> D-erythro-3-Methylmalate (R03898, EC 4.2.1.35). Catalysed by 3-isopropylmalate/(R)-2-methylmalate dehydratase large subunit: leuC; 3-isopropylmalate/(R)-2-methylmalate dehydratase small subunit: leuD.
Step 4: D-erythro-3-Methylmalate => 2-Oxobutanoate. 2-Oxobutanoate + CO2 + NADH + H+ <=> D-erythro-3-Methylmalate + NAD+ (R00994, EC 1.1.1.85). Catalysed by 3-isopropylmalate dehydrogenase: leuB.

[Further reactions]
2-Oxoglutarate <=> L-Glutamate. L-Alanine + 2-Oxoglutarate <=> Pyruvate + L-Glutamate (R00258, EC 2.6.1.2). Catalysed by alanine-synthesizing transaminase: ECA3033.
Links 2-Oxoglutarate + L-Phenylalanine and L-Glutamate + Phenylpyruvate. L-Phenylalanine + 2-Oxoglutarate <=> Phenylpyruvate + L-Glutamate (R00694, EC 2.6.1.1). Catalysed by aspartate aminotransferase: aatA (ECA4485); aspartate aminotransferase: aspC (ECA2543).
Links 2-Oxoglutarate + L-Tyrosine and L-Glutamate + 3-(4-Hydroxyphenyl)pyruvate. L-Tyrosine + 2-Oxoglutarate <=> 3-(4-Hydroxyphenyl)pyruvate + L-Glutamate (R00734, EC 2.6.1.1). Catalysed by aspartate aminotransferase: aatA; aspartate aminotransferase: aspC.
2-Oxoglutarate => Succinyl-CoA. 2-Oxoglutarate + CoA + NAD+ <=> Succinyl-CoA + CO2 + NADH + H+ (R08549, EC 1.2.1.105). Catalysed by 2-oxoglutarate dehydrogenase E1 component: sucA (ECA1361); dihydrolipoyl dehydrogenase: lpdA; 2-oxoglutarate dehydrogenase E2 component (dihydrolipoamide succinyltransferase): sucB (ECA1362).
2-Oxoadipate => Glutaryl-CoA. 2-Oxoadipate + CoA + NAD+ <=> Glutaryl-CoA + CO2 + NADH + H+ (R01933, EC 1.2.1.-). Catalysed by dihydrolipoyl dehydrogenase: lpdA; 2-oxoglutarate dehydrogenase E2 component (dihydrolipoamide succinyltransferase): sucB.
(S)-2-Acetolactate => (R)-Acetoin. (S)-2-Acetolactate <=> (R)-Acetoin + CO2 (R02948, EC 4.1.1.5). Catalysed by acetolactate decarboxylase: budA (ECA0740).
3-Methyl-2-oxobutanoic acid => 2-Methylpropanoyl-CoA. 3-Methyl-2-oxobutanoic acid + CoA + NAD+ <=> 2-Methylpropanoyl-CoA + CO2 + NADH + H+ (R01210, EC 1.2.1.25). Catalysed by dihydrolipoyl dehydrogenase: lpdA.
2-Oxobutanoate <=> (S)-2-Aminobutanoate. (S)-2-Aminobutanoate + 2-Oxoglutarate <=> 2-Oxobutanoate + L-Glutamate (R10991, EC 2.6.1.42). Catalysed by branched-chain amino acid aminotransferase: ECA2971, ilvE.
(S)-3-Methyl-2-oxopentanoic acid => (S)-2-Methylbutanoyl-CoA. (S)-3-Methyl-2-oxopentanoic acid + CoA + NAD+ <=> (S)-2-Methylbutanoyl-CoA + CO2 + NADH + H+ (R03171, EC 1.2.1.25). Catalysed by dihydrolipoyl dehydrogenase: lpdA.
Oxaloacetate <=> L-Aspartate. L-Aspartate + 2-Oxoglutarate <=> Oxaloacetate + L-Glutamate (R00355, EC 2.6.1.1). Catalysed by aspartate aminotransferase: aatA; aspartate aminotransferase: aspC.
alpha-Isopropylmalate => (2R,3S)-3-Isopropylmalate. (2R,3S)-3-Isopropylmalate <=> alpha-Isopropylmalate (R10170, EC 4.2.1.33). Catalysed by 3-isopropylmalate/(R)-2-methylmalate dehydratase large subunit: leuC; 3-isopropylmalate/(R)-2-methylmalate dehydratase small subunit: leuD.
(2R,3S)-3-Isopropylmalate => 4-Methyl-2-oxopentanoate. (2R,3S)-3-Isopropylmalate + NAD+ <=> 4-Methyl-2-oxopentanoate + CO2 + NADH + H+ (R10052, EC 1.1.1.85). Catalysed by 3-isopropylmalate dehydrogenase: leuB.
4-Methyl-2-oxopentanoate <=> L-Leucine. L-Leucine + 2-Oxoglutarate <=> 4-Methyl-2-oxopentanoate + L-Glutamate (R01090, EC 2.6.1.42). Catalysed by branched-chain amino acid aminotransferase: ECA2971, ilvE.
4-Methyl-2-oxopentanoate => 3-Methylbutanoyl-CoA. 4-Methyl-2-oxopentanoate + CoA + NAD+ <=> 3-Methylbutanoyl-CoA + CO2 + NADH + H+ (R01651, EC 1.2.1.25). Catalysed by dihydrolipoyl dehydrogenase: lpdA.
2-(2'-Methylthio)ethylmalic acid <=> 3-(2'-Methylthio)ethylmalic acid (R08620, EC 4.2.1.170). Catalysed by 3-isopropylmalate/(R)-2-methylmalate dehydratase large subunit: leuC.
Links 2-Oxo-5-methylthiopentanoic acid and Homomethionine. 2-Oxo-5-methylthiopentanoic acid + L-Amino acid <=> Homomethionine + 2-Oxo acid (R08622, EC 2.6.1.-). Catalysed by branched-chain amino acid aminotransferase: ECA2971, ilvE.
2-(3'-Methylthio)propylmalic acid <=> 3-(3'-Methylthio)propylmalic acid (R08624, EC 4.2.1.170). Catalysed by 3-isopropylmalate/(R)-2-methylmalate dehydratase large subunit: leuC.
Links 2-Oxo-6-methylthiohexanoic acid and Dihomomethionine. 2-Oxo-6-methylthiohexanoic acid + L-Amino acid <=> Dihomomethionine + 2-Oxo acid (R08626, EC 2.6.1.-). Catalysed by branched-chain amino acid aminotransferase: ECA2971, ilvE.
2-(4'-Methylthio)butylmalic acid <=> 3-(4'-Methylthio)butylmalic acid (R08628, EC 4.2.1.170). Catalysed by 3-isopropylmalate/(R)-2-methylmalate dehydratase large subunit: leuC.
2-(5'-Methylthio)pentylmalic acid <=> 3-(5'-Methylthio)pentylmalic acid (R08634, EC 4.2.1.170). Catalysed by 3-isopropylmalate/(R)-2-methylmalate dehydratase large subunit: leuC.
2-(6'-Methylthio)hexylmalic acid <=> 3-(6'-Methylthio)hexylmalic acid (R08641, EC 4.2.1.170). Catalysed by 3-isopropylmalate/(R)-2-methylmalate dehydratase large subunit: leuC.
2-(7'-Methylthio)heptylmalic acid <=> 3-(7'-Methylthio)heptylmalic acid (R08645, EC 4.2.1.170). Catalysed by 3-isopropylmalate/(R)-2-methylmalate dehydratase large subunit: leuC.

This pathway is 2-Oxocarboxylic acid metabolism - Pectobacterium atrosepticum SCRI1043.
KEGG pathway eca01210
Class: Pathway map

[Modules complete in this genome]
Valine/isoleucine biosynthesis, pyruvate => valine / 2-oxobutanoate => isoleucine (M00019)
Ornithine biosynthesis, glutamate => ornithine (M00028)
Citrate cycle, first carbon oxidation, oxaloacetate => 2-oxoglutarate (M00010)
Citrate cycle, second carbon oxidation, 2-oxoglutarate => oxaloacetate (M00011)
Leucine biosynthesis, 2-oxoisovalerate => 2-oxoisocaproate (M00432)
Pyruvate oxidation, pyruvate => acetyl-CoA (M00307)
